C5-Branched dibasic acid metabolism in an organism or community that the file does not name
Subsystem of S21_minglc_871_04-11-2021 (andreas-wagner-uzh/community-assembly-2022), a genome-scale metabolic model of an organism or community that the file does not name. It holds 8 reactions.
The model file names no subsystems; reactions are grouped by the subsystem or pathway that their identifiers have in BiGG, VMH, KEGG or MetaCyc, so a group may be only a fragment of its pathway.

1. 2-Hydroxyglutarate glyoxylate-lyase (CoA-propanoylating) (R00932)
   H2O + glx + Propionyl-CoA -> CoA + 2-Hydroxyglutarate  (cytosol)

2. Succinyl-CoA:citramalate CoA-transferase (R03154)
   Succinyl-CoA + S-Citramalate <-> Succinate + L-Citramalyl-CoA  (cytosol)

3. Acetyl-CoA:citramalate CoA-transferase (R03153)
   Acetyl-CoA + S-Citramalate <-> Acetate + L-Citramalyl-CoA  (cytosol)

4. (3S)-citramalate pyruvate-lyase (R00325)
   S-Citramalate -> Pyruvate + Acetate  (cytosol)

5. rxn00736 (R00995)
   Methyloxaloacetate -> CO2 + 2-Oxobutyrate  (cytosol)

6. L-threo-3-Methylaspartate ammonia-lyase (R03696)
   L-threo-3-Methylaspartate -> NH3 + Mesaconate  (cytosol)

7. 4-Methylene-L-glutamate:ammonia ligase (AMP-forming) (R02711)
   ATP + NH3 + 4-Methylene-L-glutamate <-> PPi + AMP + 4-Methylene-L-glutamine  (cytosol)

8. 4-Methylene-L-glutamine amidohydrolase (R02712)
   H2O + 4-Methylene-L-glutamine <-> NH3 + 4-Methylene-L-glutamate  (cytosol)